Porphyrin and chlorophyll metabolism in Lactobacillus crispatus
Subsystem of Lactobacillus crispatus strain VMC2 (Tjmoutinho/Lactobacillus), a genome-scale metabolic model of Lactobacillus crispatus. It holds 24 reactions and 1 gene.
The model file names no subsystems; reactions are grouped by the subsystem or pathway that their identifiers have in BiGG, VMH, KEGG or MetaCyc, so a group may be only a fragment of its pathway.

reaction | equation | compartment | EC | gene rule | PMID
L-Glutamate:tRNA(Glu) ligase (AMP-forming) | ATP + L-Glutamate + tRNA-Glu -> PPi + AMP + H+ + L-Glutamyl-tRNA-Glu | cytosol | 6.1.1.17, 6.1.1.24 | 47770__SBML_DOT#SBML_DOT__peg_._1028 | -
ATP:cobinamide Cobeta-adenosyltransferase | ATP + H+ + Cobinamide -> Triphosphate + Adenosyl cobinamide | cytosol | 2.5.1.17 | - | -
ATP:cob(I)yrinic acid-a,c-diamide Cobeta-adenosyltransferase | Triphosphate + Adenosyl cobyrinate diamide -> ATP + H+ + Cob(I)yrinate diamide | cytosol | 2.5.1.17 | - | -
adenosylcobyric acid:(R)-1-aminopropan-2-ol ligase (ADP-forming) | ADP + Phosphate + H+ + Adenosyl cobinamide -> ATP + 1-Aminopropan-2-ol + Adenosylcobyric acid | cytosol | 6.3.1.10 | - | -
adenosylcobyric acid synthase (glutamine-hydrolysing) | 4 ADP + 4 Phosphate + 4 L-Glutamate + 4 H+ + Adenosylcobyric acid -> 4 H2O + 4 ATP + 4 L-Glutamine + Adenosyl cobyrinate diamide | cytosol | 6.3.5.10 | - | -
rxn04413 | GTP + Adenosyl cobinamide -> GDP + H+ + Adenosyl cobinamide phosphate | cytosol | 2.7.1.156 | - | -
Adenosyl cobinamide phosphate guanyltransferase | GTP + Adenosyl cobinamide phosphate -> PPi + H+ + Adenosylcobinamide-GDP | cytosol | 2.7.7.62 | - | -
Adenosylcobalamin 5'-phosphate synthase | alpha-Ribazole + Adenosylcobinamide-GDP -> H+ + GMP + Calomide | cytosol | 2.7.8.26 | - | -
cobyrinate:L-glutamine amido-ligase (ADP-forming) | 2 ADP + 2 Phosphate + 2 L-Glutamate + 2 H+ + Cob(II)yrinate diamide -> 2 H2O + 2 ATP + 2 L-Glutamine + Cobyrinate | cytosol | 6.3.5.11 | - | -
precorrin-8X methylmutase | Cobyrinate -> 2 H+ + Cobalt-precorrin 8 | cytosol | 5.4.1.2, 5.4.99.60 | - | -
sirohydrochlorin cobalt-lyase | 2 H+ + Cobalt-precorrin 2 -> Co2+ + Sirohydrochlorin | cytosol | 4.99.1.3 | - | -
S-Adenosyl-L-methionine:uroporphyrin-III C-methyltransferase | Sirohydrochlorin + Fe2+ -> 2 H+ + Siroheme | cytosol | 4.99.1.4 | - | -
Nicotinate-nucleotide:dimethylbenzimidazole phospho-D-ribosyltransferase | Nicotinate ribonucleotide + Dimethylbenzimidazole -> H+ + Niacin + alpha-Ribazole 5'-phosphate | cytosol | 2.4.2.21 | - | -
alpha-ribazole 5-phosphate phosphatase | H2O + alpha-Ribazole 5'-phosphate -> Phosphate + alpha-Ribazole | cytosol | 3.1.3.73 | - | -
Fe(II):oxygen oxidoreductase | 2 H2O + 4 fe3 -> O2 + 4 H+ + 4 Fe2+ | cytosol | 1.16.3.1 | - | -
protoheme ferro-lyase (protoporphyrin-forming) | Heme + 2 H+ -> Protoporphyrin + Fe2+ | cytosol | 4.99.1.1 | - | -
Protoporphyrinogen-IX:oxygen oxidoreductase | 6 H2O + 2 Protoporphyrin -> 3 O2 + 2 ProtoporphyrinogenIX | cytosol | 1.3.3.4 | - | -
Coproporphyrinogen:oxygen oxidoreductase(decarboxylating) | 2 H2O + 2 CO2 + ProtoporphyrinogenIX -> O2 + 2 H+ + CoproporphyrinogenIII | cytosol | 1.3.3.3 | - | -
Uroporphyrinogen-III carboxy-lyase | 4 CO2 + CoproporphyrinogenIII -> 4 H+ + UroporphyrinogenIII | cytosol | 4.1.1.37 | - | -
S-Adenosyl-L-methionine:uroporphyrin-III C-methyltransferase | 2 S-Adenosyl-L-methionine + UroporphyrinogenIII -> 2 S-Adenosyl-homocysteine + H+ + Precorrin 2 | cytosol | 2.1.1.107 | - | -
cobalt-precorrin-4 methyltransferase | S-Adenosyl-homocysteine + H+ + Cobalt-precorrin 5 -> S-Adenosyl-L-methionine + Cobalt-precorrin 4 | cytosol | 2.1.1.133 | - | -
precorrin-3B C17-methyltransferase | S-Adenosyl-homocysteine + Cobalt-precorrin 4 -> S-Adenosyl-L-methionine + Cobalt-precorrin 3 | cytosol | 2.1.1.131 | - | -
S-Adenosyl-L-methionine:uroporphyrin-III C-methyltransferase | NAD + Precorrin 2 -> NADH + 2 H+ + Sirohydrochlorin | cytosol | 1.3.1.76 | - | -
precorrin-6A reductase | NADP + Cobalt-precorrin 6B -> NADPH + H+ + Cobalt-precorrin 6 | cytosol | 1.3.1.54 | - | -